SRR9220794.asm1 (Gibbons-Lab/2021_microbiome_course_data): Inorganic Ion Transport and Metabolism
Organism: an organism or community that the file does not name
105 reactions and 117 genes.
The model file names no subsystems; reactions are grouped by the subsystem or pathway that their identifiers have in BiGG, VMH, KEGG or MetaCyc, so a group may be only a fragment of its pathway.

1. Arsenate reductase (ASR), EC 1.20.4.1
   Arsenate + 2 Reduced glutathione + 2 H+ => Arsenite + Oxidized glutathione + H2O  (cytosol)
   Genes: k141_145_38 or (k141_196_179 and k141_245_82)

2. Calcium (Ca+2) transport out via proton antiport (periplasm) (CA2t3pp)
   Calcium [cytosol] + H+ [periplasm] => Calcium [periplasm] + H+ [cytosol]
   Genes: k141_79_20

3. Calcium / sodium antiporter (1:1) (CAt6pp)
   Calcium [cytosol] + Sodium [periplasm] <=> Calcium [periplasm] + Sodium [cytosol]
   Genes: k141_73_27

4. Coprogen(Fe(III)) reductase (CPGNR2)
   2 Coprogen + Reduced FMN => 2 Coprogen unloaded (no Fe(III)) + 2 Fe2+ + FMN C17H19N4O9P + 2 H+  (cytosol)

5. Coprogen unloaded secretion (CPGNUtpp)
   Coprogen unloaded (no Fe(III)) [cytosol] + H+ [periplasm] => Coprogen unloaded (no Fe(III)) [periplasm] + H+ [cytosol]

6. Coprogen unloaded secretion (extracellular) (CPGNUtex)
   Coprogen unloaded (no Fe(III)) [periplasm] + H+ [periplasm] => Coprogen unloaded (no Fe(III)) [extracellular space] + H+ [cytosol]

7. Iron (Fe+2) transport out via proton antiport (periplasm) (FE2t3pp)
   Fe2+ [cytosol] + H+ [periplasm] => Fe2+ [periplasm] + H+ [cytosol]
   Genes: k141_4_16

8. Iron (II) transport via ABC system (periplasm) (FE2abcpp)
   ATP [cytosol] + Fe2+ [periplasm] + H2O [cytosol] => ADP [cytosol] + Fe2+ [cytosol] + H+ [cytosol] + Phosphate [cytosol]
   Genes: k141_196_68 or (k141_263_3 and k141_263_4 and k141_263_5 and k141_263_6)

9. Iron (II) transport in via proton symport (periplasm) (FE2t2pp)
   Fe2+ [periplasm] + H+ [periplasm] => Fe2+ [cytosol] + H+ [cytosol]
   Genes: k141_152_16

10. Iron (+2) transport in via permease (no H+) (FE2tpp)
   Fe2+ [periplasm] => Fe2+ [cytosol]
   Genes: k141_62_34

11. Ferroxidase (FEROpp), EC 1.16.3.1
   4 Fe2+ + 4 H+ + O2 => 4 Iron (Fe3+) + 2 H2O  (periplasm)
   Genes: k141_169_3 or k141_268_14

12. Iron (III) transport via ABC system (periplasm to cytoplasm) (FE3abcpp), EC 3.6.3.30
   ATP [cytosol] + Iron (Fe3+) [periplasm] + H2O [cytosol] => ADP [cytosol] + Iron (Fe3+) [cytosol] + H+ [cytosol] + Phosphate [cytosol]
   Genes: k141_61_65 or (k141_161_20 and k141_281_19) or (k141_1_31 and k141_61_65) or (k141_281_19 and k141_311_43)

13. Cuprous Oxidase (Cu+1) (CU1Opp), EC 1.16.3
   4 Cu+ + 4 H+ + O2 => 4 Copper + 2 H2O  (periplasm)
   Genes: k141_268_14

14. Copper transport in via permease (no H+) (CU2tpp)
   Copper [periplasm] => Copper [cytosol]
   Genes: k141_62_34

15. Copper (Cu+2) ABC transporter (periplasm) (CU2abcpp), EC 3.6.3.4
   ATP [cytosol] + Copper [cytosol] + H2O [cytosol] => ADP [cytosol] + Copper [periplasm] + H+ [cytosol] + Phosphate [cytosol]
   Genes: k141_100_33 or k141_196_128

16. Cyanide sulfurtransferase (periplasmic) (CYANSTpp), EC 2.8.1.1
   Hydrogen cyanide + Thiosulfate => H+ + Sulfite + Thiocyanate  (periplasm)
   Genes: k141_280_59 or k141_61_66

17. 23dhbsz3  Fe III import (DHBSZ3FEtonex)
   2-3-dihydroxybenzoylserine trimer-Fe-III [extracellular space] + H+ [periplasm] => 2-3-dihydroxybenzoylserine trimer-Fe-III [periplasm] + H+ [cytosol]
   Genes: (k141_127_18 and k141_127_19 and k141_170_8 and k141_206_45) or (k141_127_18 and k141_127_19 and k141_170_8 and k141_221_22)

18. 23dhbsz3 Fe III transport via ABC system periplasm (DHBSZ3FEabcpp)
   ATP [cytosol] + 2-3-dihydroxybenzoylserine trimer-Fe-III [periplasm] + H2O [cytosol] => ADP [cytosol] + 2-3-dihydroxybenzoylserine trimer-Fe-III [cytosol] + H+ [cytosol] + Phosphate [cytosol]
   Genes: k141_206_36 and k141_206_38 and k141_206_39 and k141_206_40

19. Fe(III)-(2,3-dihydroxybenzoylserine)3 reductase via NADPH (FE3DHBZS3R)
   2 2-3-dihydroxybenzoylserine trimer-Fe-III + NADPH => 2 2-3-dihydroxybenzoylserine trimer + 2 Fe2+ + 3 H+ + NADP+  (cytosol)
   Genes: k141_62_9

20. 23DHBS polymer hydrolase (DHBZS3H)
   2-3-dihydroxybenzoylserine trimer + H2O => 2-3-dihydroxybenzoylserine dimer + 2,3-dihydroxybenzoylserine + H+  (cytosol)
   Genes: k141_206_44

21. 23DHBS polymer hydrolase (DHBZS2H)
   2-3-dihydroxybenzoylserine dimer + H2O => 2 2,3-dihydroxybenzoylserine + H+  (cytosol)
   Genes: k141_206_44

22. Fe3dhbzs3 Fe III reduction and offloading (FEDHBZS3R1)
   FADH2 + 2 2-3-dihydroxybenzoylserine trimer-Fe-III => 2 2-3-dihydroxybenzoylserine trimer + FAD + 2 Fe2+ + 4 H+  (cytosol)
   Genes: k141_206_44

23. Fe3dhbzs3 Fe III reduction and offloading (FEDHBZS3R2)
   2 2-3-dihydroxybenzoylserine trimer-Fe-III + Reduced FMN => 2 2-3-dihydroxybenzoylserine trimer + 2 Fe2+ + FMN C17H19N4O9P + 4 H+  (cytosol)
   Genes: k141_206_44

24. Fe3dhbzs3 Fe III reduction and offloading (FEDHBZS3R3)
   2 2-3-dihydroxybenzoylserine trimer-Fe-III + Reduced riboflavin => 2 2-3-dihydroxybenzoylserine trimer + 2 Fe2+ + 4 H+ + Riboflavin C17H20N4O6  (cytosol)
   Genes: k141_206_44

25. FMNH2-dependent monooxygenase (FDMO), EC 1.14.14.5
   Reduced FMN + Isethionic acid + O2 => FMN C17H19N4O9P + Glycolaldehyde + H2O + H+ + Sulfite  (cytosol)
   Genes: k141_21_27

26. FMNH2-dependent monooxygenase (methanesulfonate) (FDMO2), EC 1.14.14.34, 1.14.14.5
   Reduced FMN + Methanesulfonate + O2 => Formaldehyde + FMN C17H19N4O9P + H2O + H+ + Sulfite  (cytosol)
   Genes: k141_21_27

27. FMNH2-dependent monooxygenase (ethanesulfonate) (FDMO3)
   Ethanesulfonate + Reduced FMN + O2 => Acetaldehyde + FMN C17H19N4O9P + H2O + H+ + Sulfite  (cytosol)
   Genes: k141_21_27

28. FMNH2-dependent monooxygenase (butanesulfonate) (FDMO4), EC 1.14.14.5
   Butanesulfonate + Reduced FMN + O2 => Butanal + FMN C17H19N4O9P + H2O + H+ + Sulfite  (cytosol)
   Genes: k141_21_27

29. FMNH2-dependent monooxygenase (sulfoacetate) (FDMO6)
   Reduced FMN + O2 + Sulfoacetate => FMN C17H19N4O9P + Glyoxylate + H2O + H+ + Sulfite  (cytosol)
   Genes: k141_21_27

30. Ferric-dicitrate reductase via nadph (FE3DCITR5)
   2 Fe(III)dicitrate + NADPH => 4 Citrate + 2 Fe2+ + H+ + NADP+  (cytosol)
   Genes: k141_62_9

31. Iron transport from ferric-dicitrate via ABC system (periplasm) (FE3DCITabcpp)
   ATP [cytosol] + Fe(III)dicitrate [periplasm] + H2O [cytosol] => ADP [cytosol] + 2 Citrate [cytosol] + Iron (Fe3+) [cytosol] + H+ [cytosol] + Phosphate [cytosol]
   Genes: k141_30_18 or (k141_20_33 and k141_20_34) or (k141_30_18 and k141_30_19 and k141_30_20) or (k141_78_4 and k141_78_5 and k141_78_6 and k141_78_7)

32. Ferric 2,3-dihydroxybenzoylserine transport via ABC system (periplasm) (FE3DHBZSabcpp)
   ATP [cytosol] + Ferric 2,3-dihydroxybenzoylserine [periplasm] + H2O [cytosol] => ADP [cytosol] + Ferric 2,3-dihydroxybenzoylserine [cytosol] + H+ [cytosol] + Phosphate [cytosol]
   Genes: k141_206_36 and k141_206_38 and k141_206_39 and k141_206_40

33. Release of Fe(III) from ferric 2,3-dihydroxybenzoylserine (FE3DHBZR)
   Ferric 2,3-dihydroxybenzoylserine => 2,3-dihydroxybenzoylserine + Iron (Fe3+)  (cytosol)

34. Ferric-dicitrate transport via ABC system (periplasm) (FE3HOXabcpp)
   ATP [cytosol] + Fe(III)hydroxamate [periplasm] + H2O [cytosol] => ADP [cytosol] + Fe(III)hydroxamate [cytosol] + H+ [cytosol] + Phosphate [cytosol]
   Genes: k141_30_18 and k141_30_19 and k141_30_20

35. Fe(III)hydroxamate reductase (FE3HOXR2)
   2 Fe(III)hydroxamate + Reduced FMN => 2 Fe2+ + 2 Fe(III)hydoxamate, unloaded + FMN C17H19N4O9P + 2 H+  (cytosol)

36. Fe(III)hydroxamate unloaded secretion (FE3HOXUtex)
   Fe(III)hydoxamate, unloaded [cytosol] + H+ [periplasm] => Fe(III)hydoxamate, unloaded [periplasm] + H+ [cytosol]

37. Fe(III)hydroxamate unloaded secretion (extracellular) (FE3HOXUtpp)
   Fe(III)hydoxamate, unloaded [periplasm] + H+ [periplasm] => Fe(III)hydoxamate, unloaded [extracellular space] + H+ [cytosol]

38. Fe-enterobactin transport via ABC system (periplasm) (FEENTERabcpp), EC 3.6.3.34
   ATP [cytosol] + Fe-enterobactin [periplasm] + H2O [cytosol] => ADP [cytosol] + Fe-enterobactin [cytosol] + H+ [cytosol] + Phosphate [cytosol]
   Genes: k141_206_36 and k141_206_38 and k141_206_39 and k141_206_40

39. Enterochelin Esterase (Fe containing) (ENTERES2)
   Fe-enterobactin + 3 H2O => 3 2,3-dihydroxybenzoylserine + Iron (Fe3+) + 2 H+  (cytosol)
   Genes: k141_206_44

40. Enterochelin Esterase (Fe containing) (FEENTERES)
   Fe-enterobactin + H2O + H+ => 2-3-dihydroxybenzoylserine trimer-Fe-III  (cytosol)
   Genes: k141_206_44

41. Fe-enterobactin reduction (Fe(III)-unloading) (FEENTERR1)
   FADH2 + 2 Fe-enterobactin => 2 Enterochelin + FAD + 2 Fe2+ + 2 H+  (cytosol)
   Genes: k141_206_44

42. Enterochelin Esterase (ENTERES), EC 3.1.1
   Enterochelin + 3 H2O => 3 2,3-dihydroxybenzoylserine + 2 H+  (cytosol)
   Genes: k141_206_44

43. Enterobactin hydrolase (ENTERH)
   Enterochelin + H2O => 2-3-dihydroxybenzoylserine trimer  (cytosol)
   Genes: k141_206_44

44. Fe-enterobactin reduction (Fe(III)-unloading) (FEENTERR2)
   2 Fe-enterobactin + Reduced FMN => 2 Enterochelin + 2 Fe2+ + FMN C17H19N4O9P + 2 H+  (cytosol)
   Genes: k141_206_44

45. Fe-enterobactin reduction (Fe(III)-unloading) (FEENTERR3)
   2 Fe-enterobactin + Reduced riboflavin => 2 Enterochelin + 2 Fe2+ + 2 H+ + Riboflavin C17H20N4O6  (cytosol)
   Genes: k141_206_44

46. Fe-enterobactin reduction via nadph (FEENTERR4)
   2 Fe-enterobactin + NADPH => 2 Enterochelin + 2 Fe2+ + H+ + NADP+  (cytosol)
   Genes: k141_62_9

47. Enterochelin transport (secretion periplasm) (FEENTERtex)
   Enterochelin [periplasm] + H+ [periplasm] => Enterochelin [extracellular space] + H+ [cytosol]
   Genes: k141_62_41

48. Ferroxamine transport via ABC system (periplasm) (FEOXAMabcpp)
   ATP [cytosol] + Generic ferrioxamine-Fe-III [periplasm] + H2O [cytosol] => ADP [cytosol] + Generic ferrioxamine-Fe-III [cytosol] + H+ [cytosol] + Phosphate [cytosol]
   Genes: k141_30_18 or (k141_20_33 and k141_20_34) or (k141_30_18 and k141_30_19 and k141_30_20)

49. Ferroxamine reductase (FEOXAMR1)
   FADH2 + 2 Generic ferrioxamine-Fe-III => FAD + 2 Fe2+ + 2 Ferroxamine minus Fe(3) + 2 H+  (cytosol)
   Genes: k141_161_45 or k141_77_89

50. Ferroxamine (minus Fe3) secretion (to periplasm) (FEOXAMUtpp)
   Ferroxamine minus Fe(3) [cytosol] + H+ [periplasm] => Ferroxamine minus Fe(3) [periplasm] + H+ [cytosol]

51. Ferroxamine (minus Fe3) secretion (to extracellular) (FEOXAMUtex)
   Ferroxamine minus Fe(3) [periplasm] + H+ [periplasm] => Ferroxamine minus Fe(3) [extracellular space] + H+ [cytosol]

52. Ferroxamine reductase (FEOXAMR2)
   2 Generic ferrioxamine-Fe-III + Reduced FMN => 2 Fe2+ + 2 Ferroxamine minus Fe(3) + FMN C17H19N4O9P + 2 H+  (cytosol)
   Genes: k141_161_45 or k141_77_89

53. Ferroxamine reductase (FEOXAMR3)
   2 Generic ferrioxamine-Fe-III + Reduced riboflavin => 2 Fe2+ + 2 Ferroxamine minus Fe(3) + 2 H+ + Riboflavin C17H20N4O6  (cytosol)
   Genes: k141_161_45 or k141_77_89

54. Mercury (Hg+2) ABC transporter (periplasm) (HG2abcpp)
   ATP [cytosol] + H2O [cytosol] + Mercury charged 2 [cytosol] => ADP [cytosol] + H+ [cytosol] + Mercury charged 2 [periplasm] + Phosphate [cytosol]
   Genes: k141_196_128

55. Mercury (Hg+2) transport out via proton antiport (periplasm) (HG2t3pp)
   H+ [periplasm] + Mercury charged 2 [cytosol] => H+ [cytosol] + Mercury charged 2 [periplasm]
   Genes: k141_4_16

56. Magnesium (+2) transport in via diffusion (MG2tpp)
   Magnesium [periplasm] => Magnesium [cytosol]
   Genes: k141_280_85 or k141_77_50

57. Magnesium (Mg+2) ABC transporter (ubtake, periplasm) (MG2uabcpp), EC 3.6.3.2
   ATP [cytosol] + H2O [cytosol] + Magnesium [periplasm] => ADP [cytosol] + H+ [cytosol] + Magnesium [cytosol] + Phosphate [cytosol]
   Genes: k141_150_12 or k141_242_9

58. Molybdate transport via ABC system (periplasm) (MOBDabcpp), EC 3.6.3.29
   ATP [cytosol] + H2O [cytosol] + Molybdate [periplasm] => ADP [cytosol] + H+ [cytosol] + Molybdate [cytosol] + Phosphate [cytosol]
   Genes: k141_305_15 or (k141_305_15 and k141_305_16) or (k141_281_19 and k141_281_20 and k141_281_21) or (k141_305_14 and k141_305_15 and k141_305_16) or (k141_281_19 and k141_281_20 and k141_281_21 and k141_281_22) or (k141_281_19 and k141_281_20 and k141_281_21 and k141_4_19)

59. Nitrious oxide transport (diffusion) (N2Otpp)
   Nitrous oxide [periplasm] <=> Nitrous oxide [cytosol]
   Genes: none (spontaneous)

60. Sodium proton antiporter (H:NA is 1.5) (periplasm) (NAt3_1p5pp)
   3 H+ [periplasm] + 2 Sodium [cytosol] => 3 H+ [cytosol] + 2 Sodium [periplasm]
   Genes: k141_20_18

61. Sodium proton antiporter (H:NA is 2) (periplasm) (NAt3_2pp)
   2 H+ [periplasm] + Sodium [cytosol] => 2 H+ [cytosol] + Sodium [periplasm]
   Genes: k141_311_95

62. Sodium transport out via proton antiport (cytoplasm to periplasm) (NAt3pp)
   H+ [periplasm] + Sodium [cytosol] => H+ [cytosol] + Sodium [periplasm]
   Genes: k141_132_118 or k141_196_13 or k141_20_25 or k141_262_2 or k141_305_98 or k141_79_20

63. Ammonia reversible transport (periplasm) (NH4tpp)
   Ammonium [periplasm] <=> Ammonium [cytosol]
   Genes: k141_260_10 (can also be spontaneous)

64. NO transport (diffusion) (NOtpp)
   Nitric oxide [periplasm] <=> Nitric oxide [cytosol]
   Genes: none (spontaneous)

65. O2 transport via diffusion (periplasm) (O2tpp)
   O2 [periplasm] <=> O2 [cytosol]
   Genes: none (spontaneous)

66. Phosphate reversible transport via symport (periplasm) (PIt2rpp)
   H+ [periplasm] + Phosphate [periplasm] => H+ [cytosol] + Phosphate [cytosol]
   Genes: k141_127_2 or k141_196_158

67. Phosphate export via facillated diffusion (periplasm) (PItpp)
   Phosphate [cytosol] => Phosphate [periplasm]
   Genes: k141_29_9

68. Phosphate transport via ABC system (uptake, periplasm) (PIuabcpp), EC 3.6.3.27
   ATP [cytosol] + H2O [cytosol] + Phosphate [periplasm] => ADP [cytosol] + H+ [cytosol] + 2 Phosphate [cytosol]
   Genes: (k141_23_24 and k141_23_25 and k141_23_26) or (k141_23_23 and k141_23_24 and k141_23_25 and k141_23_26) or (k141_196_86 and k141_23_23 and k141_23_24 and k141_23_25 and k141_23_26)

69. Salmochelin S4 Fe III transport via ABC system periplasm (SALCHS4FEabcpp)
   ATP [cytosol] + H2O [cytosol] + Salmochelin-S4-Fe-III [periplasm] => ADP [cytosol] + H+ [cytosol] + Phosphate [cytosol] + Salmochelin-S4-Fe-III [cytosol]
   Genes: k141_206_36 and k141_206_38 and k141_206_39 and k141_206_40

70. Salmochelin S4 Fe III reduction Fe III unloading (SALCHS4FER2)
   Reduced FMN + 2 Salmochelin-S4-Fe-III => 2 Fe2+ + FMN C17H19N4O9P + 4 H+ + 2 Salmochelin-S4  (cytosol)

71. Salmochelin S4 transport secretion periplasm (SALCHS4tex)
   H+ [periplasm] + Salmochelin-S4 [periplasm] => H+ [cytosol] + Salmochelin-S4 [extracellular space]

72. Selenite transport via diffusion, cytosol (SELTt)
   Selenite [extracellular space] <=> Selenite [cytosol]

73. Selenatenate transport via ABC system (periplasm) (SELabcpp)
   ATP [cytosol] + H2O [cytosol] + Selenate [periplasm] => ADP [cytosol] + H+ [cytosol] + Phosphate [cytosol] + Selenate [cytosol]
   Genes: (k141_21_25 and k141_21_26 and k141_21_28) or (k141_257_20 and k141_257_21 and k141_257_22) or (k141_281_19 and k141_281_21 and k141_4_19) or (k141_281_19 and k141_281_20 and k141_281_21 and k141_281_22) or (k141_281_19 and k141_281_20 and k141_281_21 and k141_4_19)

74. Selenate reductase (SELR)
   Menaquinol 8 + Selenate => H2O + Menaquinone 8 + Selenite  (cytosol)
   Genes: k141_261_5 or (k141_153_22 and k141_153_23) or (k141_153_22 and k141_153_23 and k141_153_24 and k141_153_25)

75. Selenate transport via proton symport (periplasm) (SELtpp)
   2 H+ [periplasm] + Selenate [periplasm] => 2 H+ [cytosol] + Selenate [cytosol]
   Genes: k141_281_19 and k141_281_20 and k141_281_21 and k141_281_22

76. Selenite ABC transporter (periplasm) (SLNTabcpp)
   ATP [cytosol] + H2O [cytosol] + Selenite [periplasm] => ADP [cytosol] + H+ [cytosol] + Phosphate [cytosol] + Selenite [cytosol]
   Genes: (k141_281_19 and k141_281_20 and k141_281_21 and k141_281_22) or (k141_281_19 and k141_281_20 and k141_281_21 and k141_4_19)

77. Selenite transport via proton symport (periplasm) (SLNTtpp)
   H+ [periplasm] + Selenite [periplasm] => H+ [cytosol] + Selenite [cytosol]
   Genes: k141_281_19 and k141_281_20 and k141_281_21 and k141_281_22

78. Sulfate transport in via proton symport (periplasm to cytoplasm) (SO4t2pp)
   H+ [periplasm] + Sulfate [periplasm] => H+ [cytosol] + Sulfate [cytosol]
   Genes: k141_265_11 or k141_281_11

79. Sulfate transport via ABC system (periplasm) (SULabcpp), EC 3.6.3.25
   ATP [cytosol] + H2O [cytosol] + Sulfate [periplasm] => ADP [cytosol] + H+ [cytosol] + Phosphate [cytosol] + Sulfate [cytosol]
   Genes: (k141_281_19 and k141_281_20 and k141_281_21) or (k141_305_14 and k141_305_15 and k141_305_16) or (k141_281_19 and k141_281_20 and k141_281_21 and k141_281_22) or (k141_281_19 and k141_281_20 and k141_281_21 and k141_4_19)

80. Thiosulfate transport via ABC system (periplasm) (TSULabcpp), EC 3.6.3.25
   ATP [cytosol] + H2O [cytosol] + Thiosulfate [periplasm] => ADP [cytosol] + H+ [cytosol] + Phosphate [cytosol] + Thiosulfate [cytosol]
   Genes: (k141_281_19 and k141_281_20 and k141_281_21) or (k141_281_19 and k141_281_20 and k141_281_21 and k141_281_22) or (k141_281_19 and k141_281_20 and k141_281_21 and k141_4_19)

81. Cadmium (Cd+2) ABC transporter (periplasm) (CD2abcpp), EC 3.6.3.3, 3.6.3.46
   ATP [cytosol] + Cadmium [cytosol] + H2O [cytosol] => ADP [cytosol] + Cadmium [periplasm] + H+ [cytosol] + Phosphate [cytosol]
   Genes: k141_196_128

82. Cadmium (+2) transport in via permease (no H+) (CD2tpp)
   Cadmium [periplasm] => Cadmium [cytosol]
   Genes: k141_62_34

83. Cadmium (Cd+2) transport out via proton antiport (periplasm) (CD2t3pp)
   Cadmium [cytosol] + H+ [periplasm] => Cadmium [periplasm] + H+ [cytosol]
   Genes: k141_305_3 or k141_4_16

84. Chloride transport out via proton antiport (2:1) (periplasm) (CLt3_2pp)
   2 Chloride [cytosol] + H+ [periplasm] => 2 Chloride [periplasm] + H+ [cytosol]
   Genes: k141_153_20 or k141_30_22

85. Chloride ion transport in via diffusion (periplasm) (CLtipp)
   Chloride [periplasm] => Chloride [cytosol]
   Genes: k141_153_20

86. Cobalt (Co+2) ABC transporter (periplasm) (COBALT2abcpp)
   ATP [cytosol] + Co2+ [cytosol] + H2O [cytosol] => ADP [cytosol] + Co2+ [periplasm] + H+ [cytosol] + Phosphate [cytosol]
   Genes: k141_196_128 or (k141_229_10 and k141_253_14)

87. Cobalt transport in via permease (no H+) (COBALT2tpp)
   Co2+ [periplasm] => Co2+ [cytosol]
   Genes: k141_280_85 or k141_62_34 or k141_77_50

88. Cobalt (Co+2) transport out via proton antiport (periplasm) (COBALT2t3pp)
   Co2+ [cytosol] + H+ [periplasm] => Co2+ [periplasm] + H+ [cytosol]
   Genes: k141_305_3 or k141_4_16

89. Cobalt II transport via ABC system periplasm I (Cobalt2abcppI)
   ATP [cytosol] + Co2+ [periplasm] + H2O [cytosol] => ADP [cytosol] + Co2+ [cytosol] + H+ [cytosol] + Phosphate [cytosol]
   Genes: k141_132_10 or k141_229_10 or (k141_229_10 and k141_253_14)

90. Potassium ABC transporter (periplasm) (Kabcpp), EC 3.6.3.10, 3.6.3.12
   ATP [cytosol] + H2O [cytosol] + Potassium [periplasm] => ADP [cytosol] + H+ [cytosol] + Potassium [cytosol] + Phosphate [cytosol]
   Genes: (k141_274_48 and k141_274_49 and k141_274_50) or (k141_274_47 and k141_274_48 and k141_274_49 and k141_274_50)

91. Potassium transport out via proton antiport (periplasm) (Kt3pp)
   H+ [periplasm] + Potassium [cytosol] => H+ [cytosol] + Potassium [periplasm]
   Genes: k141_132_90 or k141_196_13 or k141_20_25 or k141_262_2 or k141_305_98 or k141_311_64 or k141_79_20

92. Potassium transport in via proton symport (periplasm) (Kt2pp)
   H+ [periplasm] + Potassium [periplasm] => H+ [cytosol] + Potassium [cytosol]
   Genes: k141_101_3 or k141_169_37 or k141_63_1 or (k141_169_37 and k141_280_42) or (k141_169_37 and k141_77_94) or (k141_169_37 and k141_280_42 and k141_77_94)

93. Manganese (Mn+2) transport out via proton antiport (periplasm) (MN2t3pp)
   H+ [periplasm] + Manganese [cytosol] => H+ [cytosol] + Manganese [periplasm]
   Genes: k141_305_3 or k141_4_16

94. Manganese transport in via permease (no H+) (MN2tpp)
   Manganese [periplasm] => Manganese [cytosol]
   Genes: k141_62_34

95. Manganese Mn2 transport via ABC system periplasm (MNabc_1), EC 3.6.3.35
   ATP [cytosol] + H2O [cytosol] + Manganese [periplasm] => ADP [cytosol] + H+ [cytosol] + Manganese [cytosol] + Phosphate [cytosol]
   Genes: k141_133_27 or (k141_133_28 and k141_263_4) or (k141_263_3 and k141_263_4 and k141_263_5) or (k141_263_3 and k141_263_4 and k141_263_5 and k141_263_6)

96. Nickle (Ni+2) ABC transporter (periplasm) (NI2abcpp), EC 3.6.3.24
   ATP [cytosol] + H2O [cytosol] + Nickel [cytosol] => ADP [cytosol] + H+ [cytosol] + Nickel [periplasm] + Phosphate [cytosol]
   Genes: k141_196_128 or k141_196_139 or k141_196_140

97. Nickel (+2) transport in via permease (no H+) (NI2tpp)
   Nickel [periplasm] => Nickel [cytosol]
   Genes: k141_280_85 or k141_77_50

98. Nickle (Ni+2) transport out via proton antiport (periplasm) (NI2t3pp)
   H+ [periplasm] + Nickel [cytosol] => H+ [cytosol] + Nickel [periplasm]
   Genes: k141_305_3 or k141_4_16

99. Nickel transport via ABC system (uptake, periplasm) (NI2uabcpp), EC 3.6.3.24
   ATP [cytosol] + H2O [cytosol] + Nickel [periplasm] => ADP [cytosol] + H+ [cytosol] + Nickel [cytosol] + Phosphate [cytosol]
   Genes: k141_196_136 or k141_242_9 or (k141_229_10 and k141_253_14) or (k141_196_136 and k141_196_137 and k141_196_138 and k141_196_139 and k141_196_140)

100. Nitrite transport in via proton symport, reversible (periplasm) (NO2t2rpp)
   H+ [periplasm] + Nitrite [periplasm] => H+ [cytosol] + Nitrite [cytosol]
   Genes: k141_125_5 or k141_171_13 or k141_196_30 or k141_79_12

101. Nitrate transport in via nitrite antiport (periplasm) (NO3t7pp)
   Nitrite [cytosol] + Nitrate [periplasm] => Nitrite [periplasm] + Nitrate [cytosol]
   Genes: k141_125_5 or k141_79_12

102. Zinc (Zn+2) ABC transporter, efflux (periplasm) (ZN2abcpp), EC 3.6.3.5
   ATP [cytosol] + H2O [cytosol] + Zinc [cytosol] => ADP [cytosol] + H+ [cytosol] + Phosphate [cytosol] + Zinc [periplasm]
   Genes: k141_196_128

103. Zinc transport in via permease (no H+) (ZN2tpp)
   Zinc [periplasm] => Zinc [cytosol]
   Genes: k141_62_34

104. Zinc (Zn+2) transport out via proton antiport (periplasm) (ZN2t3pp)
   H+ [periplasm] + Zinc [cytosol] => H+ [cytosol] + Zinc [periplasm]
   Genes: k141_305_3 or k141_4_16

105. Zinc (Zn+2) transport via ABC system (periplasm) (ZNabcpp), EC 3.6.3.5
   ATP [cytosol] + H2O [cytosol] + Zinc [periplasm] => ADP [cytosol] + H+ [cytosol] + Phosphate [cytosol] + Zinc [cytosol]
   Genes: k141_133_27 or (k141_133_26 and k141_133_28) or (k141_133_28 and k141_263_4) or (k141_133_26 and k141_133_27 and k141_133_28)

Genes: k141_145_38, k141_196_179, k141_245_82, k141_79_20, k141_73_27, k141_196_128, k141_305_3, k141_4_16, k141_62_34, k141_153_20, k141_30_22, k141_229_10, k141_253_14, k141_280_85, k141_77_50, k141_268_14, k141_100_33, k141_280_59, k141_61_66, k141_132_10, k141_206_36, k141_206_38, k141_206_39, k141_206_40, k141_127_18, k141_127_19, k141_170_8, k141_206_45, k141_221_22, k141_206_44, k141_21_27, k141_196_68, k141_263_3, k141_263_4, k141_263_5, k141_263_6, k141_152_16, k141_62_9, k141_30_18, k141_20_33, k141_20_34, k141_30_19, k141_30_20, k141_78_4, k141_78_5, k141_78_6, k141_78_7, k141_61_65, k141_161_20, k141_281_19, k141_1_31, k141_311_43, k141_62_41, k141_161_45, k141_77_89, k141_169_3, k141_274_48, k141_274_49, k141_274_50, k141_274_47, k141_101_3, k141_169_37, k141_63_1, k141_280_42, k141_77_94, k141_132_90, k141_196_13, k141_20_25, k141_262_2, k141_305_98, k141_311_64, k141_150_12, k141_242_9, k141_133_27, k141_133_28, k141_305_15, k141_305_16, k141_281_20, k141_281_21, k141_305_14, k141_281_22, k141_4_19, k141_20_18, k141_311_95, k141_132_118, k141_260_10, k141_196_139, k141_196_140, k141_196_136, k141_196_137, k141_196_138, k141_125_5, k141_171_13, k141_196_30, k141_79_12, k141_127_2, k141_196_158, k141_29_9, k141_23_24, k141_23_25, k141_23_26, k141_23_23, k141_196_86, k141_261_5, k141_153_22, k141_153_23, k141_153_24, k141_153_25, k141_21_25, k141_21_26, k141_21_28, k141_257_20, k141_257_21, k141_257_22, k141_265_11, k141_281_11, k141_133_26